Taurine and hypotaurine metabolism in an organism or community that the file does not name
Subsystem of 645462.3.PATRIC.KEGGprot.bhi (csbl/cdifficile_diet_interactions), a genome-scale metabolic model of an organism or community that the file does not name. It holds 3 reactions and 5 genes.
The model file names no subsystems; reactions are grouped by the subsystem or pathway that their identifiers have in BiGG, VMH, KEGG or MetaCyc, so a group may be only a fragment of its pathway.
The model names genes by KEGG entries, such as cdf:CD630_11750. These are probably homologs, not this organism's own genes.

reaction | equation | compartment | EC | gene rule | PMID
Acetate Kinase (Ec:2.7.2.1) | ATP + Acetate <-> Acetylphosphate + ADP | cytosol | 2.7.2.1, 2.7.2.15 | cdf:CD630_11750 | -
Acetyl-Coa:Phosphate Acetyltransferase | Phosphate + Acetyl-CoA <-> CoA + Acetylphosphate | cytosol | 2.3.1.8 | cdc:CD196_2524 or rtg:NCTC13098_06494 or pdc:CDIF630_02124 | -
(5-L-Glutamyl)-Peptide:Taurine 5-Glutamyltransferase | Taurine + (5-L-Glutamyl)-peptide <-> 5-Glutamyl-taurine + Peptide | cytosol | 2.3.2.2 | cdf:CD630_15340 | -